Porphyrin and chlorophyll metabolism in Clavibacter michiganensis subsp. michiganensis (strain NCPPB 382)
Subsystem of Path2Models BMID000000140350, a genome-scale metabolic model of Clavibacter michiganensis subsp. michiganensis (strain NCPPB 382). It holds 16 reactions and 13 genes.
The model assigns no subsystems; reactions are grouped by the KEGG pathway of their KEGG reaction, so a group may be only a fragment of its pathway. Arrows are two-way because the pipeline did not curate directions.

- H2O + heme b + Farnesyl diphosphate <-> diphosphate(3-) + ferroheme o in the intracellular. protoheme IX farnesyltransferase (EC 2.5.1.-), encoded by CMM_1733. KEGG R07411.
- ferroheme o <-> heme a in the intracellular. R07412, encoded by CMM_1732. KEGG R07412.
- ATP + L-glutamate + tRNA(Glu) <-> diphosphate(3-) + AMP + L-glutamyl-tRNA(Glu) in the intracellular. L-glutamate:tRNA(Glu) ligase (AMP-forming) (EC 6.1.1.17, 6.1.1.24), encoded by CMM_1108. KEGG R05578.
- H(+) + NADPH + L-glutamyl-tRNA(Glu) <-> (S)-4-amino-5-oxopentanoic acid zwitterion + NADP(+) + tRNA(Glu) in the intracellular. L-glutamate-semialdehyde: NADP+ oxidoreductase(L-glutamyl-tRNA(Glu)-forming) (EC 1.2.1.70), encoded by CMM_0586. KEGG R04109.
- 5-aminolevulinate <-> (S)-4-amino-5-oxopentanoic acid zwitterion in the intracellular. (S)-4-Amino-5-oxopentanoate 4,5-aminomutase (EC 5.4.3.8), encoded by CMM_0599. KEGG R02272.
- 2 H(+) + heme b <-> Fe(2+) + Protoporphyrin in the intracellular. protoheme ferro-lyase (protoporphyrin-forming) (EC 4.99.1.1), encoded by CMM_0595. KEGG R00310.
- 3 hydrogen peroxide + Protoporphyrin <-> protoporphyrinogen(2-) + 3 dioxygen in the intracellular. protoporphyrinogen-IX:oxygen oxidoreductase (EC 1.3.3.4), encoded by CMM_0588. KEGG R03222.
- Fe(3+) + 3 H2O + carbon monoxide(1+) + biliverdin(2-) + FAD + globin <-> FADH2 + 3 dioxygen + hemoglobin in the intracellular. Hemoglobin:oxygen oxidoreductase (alpha-methylene-oxydizing, hydroxylating) (EC 1.14.99.3), encoded by CMM_0601. KEGG R03683.
- 2 H(+) + dioxygen + coproporphyrinogen III(4-) <-> 2 CO(2) + 2 H2O + protoporphyrinogen(2-) in the intracellular. Coproporphyrinogen:oxygen oxidoreductase(decarboxylating) (EC 1.3.3.3), encoded by CMM_1561. KEGG R03220.
- 2 CO(2) + 2 5'-deoxyadenosine + protoporphyrinogen(2-) + 2 L-methionine zwitterion <-> 2 S-adenosyl-L-methionine + coproporphyrinogen III(4-) in the intracellular. coproporphyrinogen-III:S-adenosyl-L-methionine oxidoreductase(decarboxylating) (EC 1.3.99.22), encoded by CMM_1561. KEGG R06895.
- 4 H(+) + uroporphyrinogen III(8-) <-> 4 CO(2) + coproporphyrinogen III(4-) in the intracellular. Uroporphyrinogen-III carboxy-lyase (EC 4.1.1.37), encoded by CMM_0587. KEGG R03197.
- 4 H(+) + uroporphyrinogen I <-> 4 CO(2) + coproporphyrinogen I in the intracellular. Uroporphyrinogen I carboxy-lyase (EC 4.1.1.37), encoded by CMM_0587. KEGG R04972.
- Protoporphyrin + 3 Menaquinol <-> protoporphyrinogen(2-) + 3 Menaquinone in the intracellular. protoporphyrinogen IX:menaquinone oxidoreductase (EC 1.3.5.3), encoded by CMM_0588. KEGG R09489.
- H2O + uroporphyrinogen III(8-) <-> preuroporphyrinogen(8-) in the intracellular. Hydroxymethylbilane hydro-lyase(cyclizing) (EC 4.2.1.75), encoded by CMM_0597. KEGG R03165.
- H2O + 4 porphobilinogen(1-) <-> 4 NH4(+) + preuroporphyrinogen(8-) in the intracellular. porphobilinogen:(4-[2-carboxyethyl]-3-[carboxymethyl]pyrrol-2-yl)methyltransferase (hydrolysing) (EC 2.5.1.61, 4.2.1.24, 4.3.1.8), encoded by CMM_0596. KEGG R00084.
- H(+) + 2 H2O + porphobilinogen(1-) <-> 2 5-aminolevulinate in the intracellular. 5-aminolevulinate hydro-lyase (adding 5-aminolevulinate and cyclizing; porphobilinogen-forming) (EC 4.2.1.24), encoded by CMM_0598. KEGG R00036.